indole-3-acetate biosynthesis III (bacteria) in an organism or community that the file does not name
Subsystem of GCA_042849935.1 (dienerlab/2026_strain_course), a genome-scale metabolic model of an organism or community that the file does not name. It holds 8 reactions and 1 gene.

1. Acetamide amidohydrolase (rxn00231_c0), EC 3.5.1.4
   H2O + Acetamide → NH3 + Acetate  (cytosol)
   Genes: BAABZL010000001_1_4414

2. 2-phenylacetamide amidohydrolase (rxn01843_c0), EC 3.5.1.4
   H2O + H+ + 2-Phenylacetamide → NH3 + PACT  (cytosol)
   Genes: BAABZL010000001_1_4414

3. Indole-3-acetamide amidohydrolase (rxn02222_c0), EC 3.5.1.4
   H2O + Indole-3-acetamide → NH3 + Indoleacetate  (cytosol)
   Genes: BAABZL010000001_1_4414

4. 4-Guanidinobutanamide amidohydrolase (rxn02275_c0), EC 3.5.1.4
   H2O + 4-Guanidinobutanamide → NH3 + 4-Guanidinobutanoate  (cytosol)
   Genes: BAABZL010000001_1_4414

5. AMID5 (rxn03839_c0), EC 3.5.1.4
   H2O + Acrylamide → NH3 + Acrylate  (cytosol)
   Genes: BAABZL010000001_1_4414

6. Acylamide aminohydrolase (rxn03869_c0), EC 3.5.1.4
   H2O + Benzamide → NH3 + Benzoate  (cytosol)
   Genes: BAABZL010000001_1_4414

7. Monocarboxylic acid amide amidohydrolase (rxn06522_c0), EC 3.5.1.4
   H2O + Monocarboxylic acid amide → NH3 + Carboxylic acid  (cytosol)
   Genes: BAABZL010000001_1_4414

8. Nicotinamidase (rxn38279_c0), EC 3.5.1.4
   H2O + Nicotinamide → NH3 + Niacin  (cytosol)
   Genes: BAABZL010000001_1_4414